One subsystem of Model Exported from COBRA Toolbox (emilpaulitz/PCM), a genome-scale metabolic model of Arabidopsis thaliana: 3 reactions and 3 genes.

1. ATP:dCDP phosphotransferase, EC 2.7.4.6
   Adenosine 5-triphosphate + H+, proton + dCDP ⇌ Adenosine 5-diphosphate + dCTP  (chloroplast)
   Genes: NDPK3 [At4g11010] or NDPK2 [At5g63310] or AT4G23900 [At4g23900]

2. ATP:dTDP phosphotransferase, EC 2.7.4.6
   Adenosine 5-triphosphate + H+, proton + dTDP ⇌ Adenosine 5-diphosphate + dTTP  (chloroplast)
   Genes: NDPK3 [At4g11010] or NDPK2 [At5g63310] or AT4G23900 [At4g23900]

3. ATP:dTMP phosphotransferase, EC 2.7.4.12, 2.7.4.9
   Adenosine 5-triphosphate + H+, proton + dTMP → Adenosine 5-diphosphate + dTDP  (chloroplast)
   Note: Imported from aragem model, gpr from Uniprot

Genes: NDPK3, NDPK2, AT4G23900

Subsystem: MetaCyc:pyrimidine deoxyribonucleotide phosphorylation